Oxidative Phosphorylation in Escherichia coli str. K-12 substr. MG1655
Subsystem of m9-EX_glc__D_e:10.0-deletion_CraContext_Model (extrevaro/e-merlin), a genome-scale metabolic model of Escherichia coli str. K-12 substr. MG1655. It holds 42 reactions and 88 genes.
The model file names no subsystems; reactions are grouped by the subsystem or pathway that their identifiers have in BiGG, VMH, KEGG or MetaCyc, so a group may be only a fragment of its pathway.

1. ATP synthase (four protons for one ATP) (periplasm) (ATPS4rpp), EC 3.6.3.14
   ADP C10H12N5O10P2 [cytosol] + Phosphate [cytosol] + 4 H+ [periplasm] ⇌ ATP C10H12N5O13P3 [cytosol] + 3 H+ [cytosol] + H2O [cytosol]
   Genes: (atpC and atpD and atpG and atpA and atpH and atpF and atpE and atpB) or (atpC and atpD and atpG and atpA and atpH and atpF and atpE and atpB and atpI)

2. Gamma-butyrobetainyl-CoA: carnitine CoA transferase (CRNBTCT), EC 2.8.3.21
   Gamma-butyrobetainyl-CoA + L-Carnitine ⇌ L-Carnitinyl-CoA + Gamma-butyrobetaine  (cytosol)
   Genes: caiB

3. Carnitine-CoA racemase (CRNCAR), EC 5.1.1
   L-Carnitinyl-CoA ⇌ D-carnitinyl-CoA  (cytosol)
   Genes: caiD

4. Crotonobetainyl-CoA: carnitine CoA transferase (CRNCBCT), EC 2.8.3.21
   Crotonobetainyl-CoA + L-Carnitine ⇌ L-Carnitinyl-CoA + Crotonobetaine  (cytosol)
   Genes: caiB

5. Carnityl-CoA dehydratse (CRNCDH), EC 4.2.1.149
   L-Carnitinyl-CoA ⇌ Crotonobetainyl-CoA + H2O  (cytosol)
   Genes: caiD

6. Crotonobetaine-CoA Ligase (CTBTCAL2)
   Crotonobetaine + ATP C10H12N5O13P3 + Coenzyme A → ADP C10H12N5O10P2 + Crotonobetainyl-CoA + Phosphate  (cytosol)
   Genes: caiC

7. Carnitine-CoA Ligase (CRNCAL2)
   ATP C10H12N5O13P3 + Coenzyme A + L-Carnitine → ADP C10H12N5O10P2 + L-Carnitinyl-CoA + Phosphate  (cytosol)
   Genes: caiC

8. D-Carnitine-CoA Ligase (CRNDCAL2)
   D-Carnitine + ATP C10H12N5O13P3 + Coenzyme A → ADP C10H12N5O10P2 + D-carnitinyl-CoA + Phosphate  (cytosol)
   Genes: caiC

9. Cytochrome oxidase bd (ubiquinol-8: 2 protons) (periplasm) (CYTBDpp)
   2 H+ [cytosol] + 0.5 O2 [cytosol] + Ubiquinol-8 [cytosol] → H2O [cytosol] + Ubiquinone-8 [cytosol] + 2 H+ [periplasm]
   Genes: (cydA and cydB) or (appC and appB)

10. Cytochrome oxidase bo3 (ubiquinol-8: 4 protons) (periplasm) (CYTBO3_4pp)
   4 H+ [cytosol] + 0.5 O2 [cytosol] + Ubiquinol-8 [cytosol] → H2O [cytosol] + Ubiquinone-8 [cytosol] + 4 H+ [periplasm]
   Genes: cyoD and cyoC and cyoB and cyoA

11. Glycerol-3-phosphate dehydrogenase (ubiquinone-8) (G3PD5)
   Glycerol 3-phosphate + Ubiquinone-8 → Dihydroxyacetone phosphate + Ubiquinol-8  (cytosol)
   Genes: glpD or (glpA and glpB and glpC)

12. Glucose dehydrogenase (ubiquinone-8 as acceptor) (periplasm) (GLCDpp)
   Ubiquinone-8 [cytosol] + D-Glucose [periplasm] + H2O [periplasm] → Ubiquinol-8 [cytosol] + D-Gluconate [periplasm] + H+ [periplasm]
   Genes: gcd or yliI

13. Hydrogenase (ubiquinone-8: 2 protons) (periplasm) (HYD1pp)
   2 H+ [cytosol] + Hydrogen [cytosol] + Ubiquinone-8 [cytosol] → Ubiquinol-8 [cytosol] + 2 H+ [periplasm]
   Genes: (hyaA and hyaB and hyaC) or (hybC and hybB and hybA and hybO) or (hycG and hycF and hycE and hycD and hycC and hycB)

14. L-Lactate dehydrogenase (ubiquinone) (L_LACD2), EC 1.1.2.3
   L-Lactate + Ubiquinone-8 → Pyruvate + Ubiquinol-8  (cytosol)
   Genes: lldD or (ykgE and ykgF and ykgG)

15. Pyruvate oxidase (POX)
   H2O + Pyruvate + Ubiquinone-8 → Acetate + CO2 + Ubiquinol-8  (cytosol)
   Genes: poxB

16. NADH dehydrogenase (ubiquinone-8 & 3 protons) (periplasm) (NADH16pp), EC 1.6.5.3
   4 H+ [cytosol] + Nicotinamide adenine dinucleotide - reduced [cytosol] + Ubiquinone-8 [cytosol] → Nicotinamide adenine dinucleotide [cytosol] + Ubiquinol-8 [cytosol] + 3 H+ [periplasm]
   Genes: nuoN and nuoM and nuoL and nuoK and nuoJ and nuoI and nuoH and nuoG and nuoF and nuoE and nuoC and nuoB and nuoA

17. NADH dehydrogenase (ubiquinone-8 ) (NADH5)
   H+ + Nicotinamide adenine dinucleotide - reduced + Ubiquinone-8 → Nicotinamide adenine dinucleotide + Ubiquinol-8  (cytosol)
   Genes: ndh

18. NADPH Quinone Reductase (Ubiquinone-8) (NADPHQR2)
   H+ + Nicotinamide adenine dinucleotide phosphate - reduced + Ubiquinone-8 → Nicotinamide adenine dinucleotide phosphate + Ubiquinol-8  (cytosol)
   Genes: mdaB

19. NAD transhydrogenase (NADTRHD), EC 1.6.1.1, 1.6.1.2, 1.6.1.3
   Nicotinamide adenine dinucleotide + Nicotinamide adenine dinucleotide phosphate - reduced → Nicotinamide adenine dinucleotide - reduced + Nicotinamide adenine dinucleotide phosphate  (cytosol)
   Genes: sthA or (pntB and pntA)

20. Nitrate reductase (Ubiquinol-8) (periplasm) (NO3R1pp)
   2 H+ [cytosol] + Nitrate [cytosol] + Ubiquinol-8 [cytosol] → H2O [cytosol] + Nitrite [cytosol] + Ubiquinone-8 [cytosol] + 2 H+ [periplasm]
   Genes: (narG and narH and narJ and narI) or (narV and narW and narY and narZ)

21. Nitrite Reductase (NADH) (NTRIR2x), EC 1.7.1.15, 1.7.1.4
   5 H+ + 3 Nicotinamide adenine dinucleotide - reduced + Nitrite → 2 H2O + 3 Nicotinamide adenine dinucleotide + Ammonium  (cytosol)
   Genes: nirB and nirD

22. Polyphosphate kinase (PPK2)
   ATP C10H12N5O13P3 + Diphosphate ⇌ ADP C10H12N5O10P2 + Inorganic triphosphate  (cytosol)
   Genes: ppk

23. Polyphosphate kinase (PPK)
   ATP C10H12N5O13P3 + Phosphate ⇌ ADP C10H12N5O10P2 + Diphosphate  (cytosol)
   Genes: ppk

24. Quinol monooxygenase (Ubiquinol-8) (QMO2)
   2 O2 + Ubiquinol-8 → 2 H+ + 2 Superoxide anion + Ubiquinone-8  (cytosol)
   Genes: ygiN

25. Thioredoxin reductase (NADPH) (TRDR), EC 1.6.4.5, 1.8.1.9
   H+ + Nicotinamide adenine dinucleotide phosphate - reduced + Oxidized thioredoxin → Nicotinamide adenine dinucleotide phosphate + Reduced thioredoxin  (cytosol)
   Genes: (trxB and trxC) or (trxB and trxA)

26. NAD(P) transhydrogenase (periplasm) (THD2pp), EC 1.6.1.1
   Nicotinamide adenine dinucleotide - reduced [cytosol] + Nicotinamide adenine dinucleotide phosphate [cytosol] + 2 H+ [periplasm] → 2 H+ [cytosol] + Nicotinamide adenine dinucleotide [cytosol] + Nicotinamide adenine dinucleotide phosphate - reduced [cytosol]
   Genes: pntB and pntA

27. Cytochrome oxidase bd (menaquinol-8: 2 protons) (periplasm) (CYTBD2pp)
   2 H+ [cytosol] + Menaquinol 8 [cytosol] + 0.5 O2 [cytosol] → H2O [cytosol] + Menaquinone 8 [cytosol] + 2 H+ [periplasm]
   Genes: appC and appB

28. Hydrogenase (menaquinone8: 2 protons) (periplasm) (HYD2pp)
   2 H+ [cytosol] + Hydrogen [cytosol] + Menaquinone 8 [cytosol] → Menaquinol 8 [cytosol] + 2 H+ [periplasm]
   Genes: (hyaA and hyaB and hyaC) or (hybC and hybB and hybA and hybO)

29. Dimethyl sulfoxide reductase (Menaquinol 8) (DMSOR1)
   Dimethyl sulfoxide + Menaquinol 8 → Dimethyl sulfide + H2O + Menaquinone 8  (cytosol)
   Genes: (dmsA and dmsB and dmsC) or (ynfE and ynfF and ynfG and ynfH)

30. L-Lactate dehydrogenase (menaquinone) (L_LACD3), EC 1.1.2.3
   Menaquinone 8 + L-Lactate → Menaquinol 8 + Pyruvate  (cytosol)
   Genes: lldD or (ykgE and ykgF and ykgG)

31. Nitrate reductase (Menaquinol-8) (periplasm) (NO3R2pp)
   2 H+ [cytosol] + Menaquinol 8 [cytosol] + Nitrate [cytosol] → H2O [cytosol] + Menaquinone 8 [cytosol] + Nitrite [cytosol] + 2 H+ [periplasm]
   Genes: (narG and narH and narJ and narI) or (narV and narW and narY and narZ)

32. NADH dehydrogenase (menaquinone-8 & 0 protons) (NADH10)
   H+ + Menaquinone 8 + Nicotinamide adenine dinucleotide - reduced → Menaquinol 8 + Nicotinamide adenine dinucleotide  (cytosol)
   Genes: ndh

33. Quinol monooxygenase (menaquinol 8) (QMO3)
   Menaquinol 8 + 2 O2 → 2 H+ + Menaquinone 8 + 2 Superoxide anion  (cytosol)
   Genes: ygiN

34. NADPH Quinone Reductase (Menaquinone-8) (NADPHQR3)
   H+ + Menaquinone 8 + Nicotinamide adenine dinucleotide phosphate - reduced → Menaquinol 8 + Nicotinamide adenine dinucleotide phosphate  (cytosol)
   Genes: mdaB

35. Trimethylamine N-oxide reductase (menaquinol 8) (TMAOR1)
   H+ + Menaquinol 8 + Trimethylamine N-oxide → H2O + Menaquinone 8 + Trimethylamine  (cytosol)
   Genes: (dmsA and dmsB and dmsC) or (ynfE and ynfF and ynfG and ynfH)

36. Trimethylamine N-oxide reductase (menaquinol 8) (periplasm) (TMAOR1pp)
   Menaquinol 8 [cytosol] + H+ [periplasm] + Trimethylamine N-oxide [periplasm] → Menaquinone 8 [cytosol] + H2O [periplasm] + Trimethylamine [periplasm]
   Genes: (torC and torA) or (torZ and torY)

37. Dimethyl sulfoxide reductase (Demethylmenaquinol 8) (DMSOR2)
   2-Demethylmenaquinol 8 + Dimethyl sulfoxide → 2-Demethylmenaquinone 8 + Dimethyl sulfide + H2O  (cytosol)
   Genes: dmsA and dmsB and dmsC

38. Hydrogenase (Demethylmenaquinone-8: 2 protons) (periplasm) (HYD3pp), EC 1.18.99.1
   2-Demethylmenaquinone 8 [cytosol] + 2 H+ [cytosol] + Hydrogen [cytosol] → 2-Demethylmenaquinol 8 [cytosol] + 2 H+ [periplasm]
   Genes: (hyaA and hyaB and hyaC) or (hybC and hybB and hybA and hybO)

39. Trimethylamine N-oxide reductase (demethylmenaquinol 8) (TMAOR2)
   2-Demethylmenaquinol 8 + H+ + Trimethylamine N-oxide → 2-Demethylmenaquinone 8 + H2O + Trimethylamine  (cytosol)
   Genes: dmsA and dmsB and dmsC

40. NADH dehydrogenase (demethylmenaquinone-8 & 0 protons) (NADH9)
   2-Demethylmenaquinone 8 + H+ + Nicotinamide adenine dinucleotide - reduced → 2-Demethylmenaquinol 8 + Nicotinamide adenine dinucleotide  (cytosol)
   Genes: ndh

41. Trimethylamine N-oxide reductase (demethylmenaquinol 8) (periplasm) (TMAOR2pp)
   2-Demethylmenaquinol 8 [cytosol] + H+ [periplasm] + Trimethylamine N-oxide [periplasm] → 2-Demethylmenaquinone 8 [cytosol] + H2O [periplasm] + Trimethylamine [periplasm]
   Genes: (torC and torA) or (torZ and torY)

42. NADPH Quinone Reductase (2-Demethylmenaquinone-8) (NADPHQR4)
   2-Demethylmenaquinone 8 + H+ + Nicotinamide adenine dinucleotide phosphate - reduced → 2-Demethylmenaquinol 8 + Nicotinamide adenine dinucleotide phosphate  (cytosol)
   Genes: mdaB

Genes: atpC, atpD, atpG, atpA, atpH, atpF, atpE, atpB, atpI, caiB, caiC, caiD, appC, appB, cydA, cydB, cyoD, cyoC, cyoB, cyoA, dmsA, dmsB, dmsC, ynfE, ynfF, ynfG, ynfH, glpD, glpA, glpB, glpC, gcd, yliI, hyaA, hyaB, hyaC, hybC, hybB, hybA, hybO, hycG, hycF, hycE, hycD, hycC, hycB, lldD, ykgE, ykgF, ykgG, ndh, nuoN, nuoM, nuoL, nuoK, nuoJ, nuoI, nuoH, nuoG, nuoF, nuoE, nuoC, nuoB, nuoA, mdaB, sthA, pntB, pntA, narG, narH, narJ, narI, narV, narW, narY, narZ, nirB, nirD, poxB, ppk, ygiN, torC, torA, torZ, torY, trxB, trxC, trxA